Cardiolipin Biosynthesis CL(16:1(9Z)/16:1(9Z)/18:1(11Z)/20:3(5Z,8Z,11Z)) (SMP0083959, PW084977)

Organism: Caenorhabditis elegans
Category: Metabolite Pathway / Metabolic

Steps:
1. NADH + Dihydroxyacetone phosphate + Hydrogen Ion => NAD + Glycerol 3-phosphate; catalyst: Glycerol-3-phosphate dehydrogenase [NAD(+)], cytoplasmic (gpdh-2)
2. Palmitoleyl-CoA + Glycerol 3-phosphate => Coenzyme A + LPA(16:1(9Z)/0:0); catalyst: Probable glycerol-3-phosphate acyltransferase, mitochondrial (acl-6)
3. LPA(16:1(9Z)/0:0) + Palmitoleyl-CoA => Coenzyme A + PA(16:1(9Z)/16:1(9Z)); catalyst: Putative 1-acyl-sn-glycerol-3-phosphate acyltransferase acl-1 (acl-1)
4. Transport: PA(16:1(9Z)/16:1(9Z)) [Mitochondrial Outer Membrane] => PA(16:1(9Z)/16:1(9Z)) [Mitochondrial Inner Membrane]
5. Cytidine triphosphate + PA(16:1(9Z)/16:1(9Z)) => CDP-DG(16:1(9Z)/16:1(9Z)) + Pyrophosphate; catalyst: Phosphatidate cytidylyltransferase (cdgs-1); EC 2.7.7.41
6. CDP-DG(16:1(9Z)/16:1(9Z)) + Glycerol 3-phosphate => Cytidine monophosphate + PGP(16:1(9Z)/16:1(9Z)); catalyst: CDP-diacylglycerol--glycerol-3-phosphate 3-phosphatidyltransferase (pgs-1); EC 2.7.8.5
7. PGP(16:1(9Z)/16:1(9Z)) + Water => PG(16:1(9Z)/16:1(9Z)) + Phosphate; catalyst: Uncharacterized protein (F13D11.3)
8. CDP-DG(18:1(11Z)/20:3(5Z,8Z,11Z)) + PG(16:1(9Z)/16:1(9Z)) => Cytidine monophosphate + CL(16:1(9Z)/16:1(9Z)/18:1(11Z)/20:3(5Z,8Z,11Z)); catalyst: Probable cardiolipin synthase (CMP-forming) (crls-1)

Linked pathways:
Glycolysis via Dihydroxyacetone phosphate

Proteins:
Probable glycerol-3-phosphate dehydrogenase 2 (gpdh-2, P34517); Probable cardiolipin synthase (CMP-forming) (crls-1, O01916); Uncharacterized protein (F13D11.3, Q19388); CDP-diacylglycerol--glycerol-3-phosphate 3-phosphatidyltransferase (pgs-1, Q9BL79); Phosphatidate cytidylyltransferase (cdgs-1, P53439); Putative 1-acyl-sn-glycerol-3-phosphate acyltransferase acl-1 (acl-1, Q93841); Probable glycerol-3-phosphate acyltransferase, mitochondrial (acl-6, Q22949)

Metabolites:
CDP-DG(16:1(9Z)/16:1(9Z)); CDP-DG(18:1(11Z)/20:3(5Z,8Z,11Z)); CL(16:1(9Z)/16:1(9Z)/18:1(11Z)/20:3(5Z,8Z,11Z)); Coenzyme A; Cytidine monophosphate; Cytidine triphosphate; Dihydroxyacetone phosphate; Glycerol 3-phosphate; Hydrogen Ion; LPA(16:1(9Z)/0:0); NAD; NADH; PA(16:1(9Z)/16:1(9Z)); PG(16:1(9Z)/16:1(9Z)); PGP(16:1(9Z)/16:1(9Z)); Palmitoleyl-CoA; Phosphate; Pyrophosphate; Water

Summary:
Cardiolipin (CL) is an important component of the inner mitochondrial membrane where it constitutes about 20% of the total lipid composition. It is essential for the optimal function of numerous enzymes that are involved in mitochondrial energy metabolism (Wikipedia). Cardiolipin biosynthesis occurs mainly in the mitochondria, but there also exists an alternative synthesis route for CDP-diacylglycerol that takes place in the endoplasmic reticulum. This second route may supplement this pathway. All membrane-localized enzymes are coloured dark green in the image. First, dihydroxyacetone phosphate (or glycerone phosphate) from glycolysis is used by the cytosolic enzyme glycerol-3-phosphate dehydrogenase [NAD(+)] to synthesize sn-glycerol 3-phosphate. Second, the mitochondrial outer membrane enzyme glycerol-3-phosphate acyltransferase esterifies an acyl-group to the sn-1 position of sn-glycerol 3-phosphate to form 1-acyl-sn-glycerol 3-phosphate (lysophosphatidic acid or LPA). Third, the enzyme 1-acyl-sn-glycerol-3-phosphate acyltransferase converts LPA into phosphatidic acid (PA or 1,2-diacyl-sn-glycerol 3-phosphate) by esterifying an acyl-group to the sn-2 position of the glycerol backbone. PA is then transferred to the inner mitochondrial membrane to continue cardiolipin synthesis. Fourth, magnesium-dependent phosphatidate cytidylyltransferase catalyzes the conversion of PA into CDP-diacylglycerol. Fifth, CDP-diacylglycerol--glycerol-3-phosphate 3-phosphatidyltransferase synthesizes phosphatidylglycerophosphate (PGP). Sixth, phosphatidylglycerophosphatase and protein-tyrosine phosphatase dephosphorylates PGP to form phosphatidylglycerol (PG). Last, cardiolipin synthase catalyzes the synthesis of cardiolipin by transferring a phosphatidyl group from a second CDP-diacylglycerol to PG.

References:
PMID 22409430, PMID 28978773, PMID 26121959, PMID 7906398, PMID 9851916, PMID 24449268